BiGGr 562_50637: Glyoxylate Metabolism
Organism: Escherichia coli (genome 562.50637)
5 reactions and 4 genes.
The model file names no subsystems; reactions are grouped by the subsystem or pathway that their identifiers have in BiGG, VMH, KEGG or MetaCyc, so a group may be only a fragment of its pathway.

1. glycerate kinase (GLYCK), EC 2.7.1.31
   ATP(4-) + D-glycerate → 3-phosphonato-D-glycerate(3-) + ADP(3-) + hydron  (cytosol)
   Genes: BPFPEAIK_02585

2. glyoxalate carboligase (GLXCL), EC 4.1.1.47
   2 glyoxylate + hydron → 2-hydroxy-3-oxopropanoate + CO2  (cytosol)
   Genes: BPFPEAIK_02576

3. Glycolate dehydrogenase (NAD) (GLYCLTDx), EC 1.1.1.26, 1.1.1.29, 1.1.1.79
   glyoxylate + hydron + NADH(2-) → glycolate + NAD(1-)  (cytosol)
   Genes: BPFPEAIK_00559 or BPFPEAIK_03421

4. Glycolate dehydrogenase (NADP) (GLYCLTDy), EC 1.1.1.79
   glyoxylate + hydron + NADPH(4-) → glycolate + NADP(3-)  (cytosol)
   Genes: BPFPEAIK_03421 or BPFPEAIK_00559

5. Dehydroglycine Hydratase (DHGLYH)
   dehydroglycinate + H2O + hydron → glyoxylate + ammonium  (cytosol)
   Genes: none (spontaneous)

Genes: BPFPEAIK_02576, BPFPEAIK_00559, BPFPEAIK_03421, BPFPEAIK_02585